poly(3-O-beta-D-glucopyranosyl-N-acetylgalactosamine 1-phosphate) wall teichoic acid biosynthesis in an organism or community that the file does not name
Subsystem of L_lactis_NZ9000 (DriesClose/Validation-PaRMMoSaHN), a genome-scale metabolic model of an organism or community that the file does not name. It holds 5 reactions and 18 genes.

reaction | equation | compartment | EC | gene rule | PMID
ATP phosphohydrolase (protein-secreting) | H2O + ATP => Phosphate + H+ + ADP | cytosol | 7.1.2.2, 3.6.3.14 | (KDHFCO_10065 and KDHFCO_10075) or KDHFCO_01420 or KDHFCO_01425 or KDHFCO_01725 or KDHFCO_01730 or KDHFCO_06260 or KDHFCO_06265 or KDHFCO_06510 or KDHFCO_08035 or KDHFCO_08250 or KDHFCO_08415 or KDHFCO_09605 or KDHFCO_09810 or KDHFCO_09815 or KDHFCO_10050 or KDHFCO_10265 | -
Teichoic acid (unsubstituted) export | Prenol-45n teichoic acid + Peptidoglycan polymer (n-1 subunits) <=> H+ + Undecaprenylphosphate + glycerol teichoic acid (n=45), linked, unsubstituted | cytosol | 7.5.2.4, 3.6.3.40 | KDHFCO_08415 | -
UDP-N-acetyl-D-glucosamine:undecaprenyl-phosphate N-acetyl-D-glucosamine phosphotransferase | UDP-N-acetylglucosamine + Undecaprenylphosphate <=> UMP + Undecaprenyl diphospho N-acetyl-glucosamine | cytosol | 2.7.8.33 | KDHFCO_10255 | -
Teichoic acid (glucose substituted) export | Peptidoglycan polymer (n-1 subunits) + Prenol-45n teichoic acid-glucose substituted <=> H+ + Undecaprenylphosphate + glycerol teichoic acid (n=45), linked, glucose substituted | cytosol | 7.5.2.4, 3.6.3.40 | KDHFCO_08415 | -
Teichoic acid (D-alanine substituted) export | Peptidoglycan polymer (n-1 subunits) + Prenol-45n teichoic acid-alanine substituted <=> H+ + Undecaprenylphosphate + glycerol teichoic acid (n=45), linked, D-ala substituted | cytosol | 7.5.2.4, 3.6.3.40 | KDHFCO_08415 | -